Glucosinolate biosynthesis in Bacteroides faecis
Subsystem of 674529.279 (emmamglass/ProbioticsAndWomensHealth), a genome-scale metabolic model of Bacteroides faecis. It holds 6 reactions and 1 gene.
The model file names no subsystems; reactions are grouped by the subsystem or pathway that their identifiers have in BiGG, VMH, KEGG or MetaCyc, so a group may be only a fragment of its pathway.
The model names genes by KEGG entries, such as bth:BT_1860. These are probably homologs, not this organism's own genes.

- 2-(2'-Methylthio)ethylmalate ⇌ 3-(2'-Methylthio)ethylmalate in the cytosol. 2-(2'-methylthio)ethylmalate hydroxymutase (EC 5.4.4.-), encoded by bth:BT_1860.
- 2-(7'-Methylthio)heptylmalate ⇌ 3-(7'-Methylthio)heptylmalate in the cytosol. 2-(3'-methylthio)heptylmalate hydroxymutase (EC 5.4.4.-), encoded by bth:BT_1860.
- 2-(4'-Methylthio)butylmalate ⇌ 3-(4'-Methylthio)butylmalate in the cytosol. 2-(3'-methylthio)butylmalate hydroxymutase (EC 5.4.4.-), encoded by bth:BT_1860.
- 2-(5'-Methylthio)pentylmalate ⇌ 3-(5'-Methylthio)pentylmalate in the cytosol. 2-(3'-methylthio)pentylmalate hydroxymutase (EC 5.4.4.-), encoded by bth:BT_1860.
- 2-(6'-Methylthio)hexylmalate ⇌ 3-(6'-Methylthio)hexylmalate in the cytosol. 2-(3'-methylthio)hexylmalate hydroxymutase (EC 5.4.4.-), encoded by bth:BT_1860.
- 2-(3'-Methylthio)propylmalate ⇌ 3-(3'-Methylthio)propylmalate in the cytosol. 2-(3'-methylthio)propylmalate hydroxymutase (EC 5.4.4.-), encoded by bth:BT_1860.